bg11-EX_photon_e:95.61-control_28Context_Model (extrevaro/e-merlin): Arginine and proline metabolism
Organism: an organism or community that the file does not name
27 reactions and 21 genes.
The model file names no subsystems; reactions are grouped by the subsystem or pathway that their identifiers have in BiGG, VMH, KEGG or MetaCyc, so a group may be only a fragment of its pathway.

1. Aminobutyraldehyde dehydrogenase, EC 1.2.1.-, 1.2.1.19, 1.2.1.3
   H2O + NAD+ + 4-Aminobutanal => 2 H+ + NADH + 4-Aminobutanoate  (cytosol)
   Genes: SGL_RS15360

2. 4-aminobutyrate transaminase, EC 2.6.1.19
   4-Aminobutanoate + 2-Oxoglutarate => L-Glutamate + Succinic semialdehyde  (cytosol)
   Genes: SGL_RS04875

3. Acetylornithine transaminase, EC 2.6.1.11
   N2-Acetyl-L-ornithine + 2-Oxoglutarate <=> L-Glutamate + N-Acetyl-L-glutamate 5-semialdehyde  (cytosol)
   Genes: SGL_RS04875

4. N-acetyl-g-glutamyl-phosphate reductase, EC 1.2.1.38
   NADP+ + Phosphate + N-Acetyl-L-glutamate 5-semialdehyde <=> H+ + NADPH + N-Acetyl-L-glutamyl 5-phosphate  (cytosol)
   Genes: SGL_RS15325

5. N-acetylglutamate synthase, EC 2.3.1.1
   Acetyl-CoA + L-Glutamate => H+ + N-Acetyl-L-glutamate + CoA  (cytosol)
   Genes: SGL_RS10330

6. Acetylglutamate kinase, EC 2.7.2.8
   ATP C10H12N5O13P3 + N-Acetyl-L-glutamate => ADP C10H12N5O10P2 + N-Acetyl-L-glutamyl 5-phosphate  (cytosol)
   Genes: SGL_RS05885

7. Glutamate 5-kinase, EC 2.7.2.11
   ATP C10H12N5O13P3 + L-Glutamate => ADP C10H12N5O10P2 + L-Glutamate 5-phosphate  (cytosol)
   Genes: SGL_RS04550

8. Glutamate-5-semialdehyde dehydrogenase, EC 1.2.1.41
   H+ + NADPH + L-Glutamate 5-phosphate => NADP+ + Phosphate + L-Glutamate 5-semialdehyde  (cytosol)
   Genes: SGL_RS14025 or SGL_RS14505

9. L-glutamate 5-semialdehyde dehydratase (spontaneous)
   L-Glutamate 5-semialdehyde => H2O + H+ + 1-Pyrroline-5-carboxylate  (cytosol)

10. Pyrroline-5-carboxylate reductase, EC 1.5.1.2
   2 H+ + NADPH + 1-Pyrroline-5-carboxylate => NADP+ + L-Proline  (cytosol)
   Genes: SGL_RS17305

11. Pyrroline-5-carboxylate reductase(nadh), EC 1.5.1.2, 1.5.99.8
   2 H+ + NADH + 1-Pyrroline-5-carboxylate => NAD+ + L-Proline  (cytosol)
   Genes: SGL_RS17305

12. Succinate-semialdehyde dehydrogenase (NADP), EC 1.2.1.16, 1.2.1.79
   H2O + NADP+ + Succinic semialdehyde <=> 2 H+ + NADPH + Succinate  (cytosol)
   Genes: SGL_RS12900

13. GUANIDINOBUTANAMIDE-NH3-RXN, EC 3.5.1.4
   H2O + 4 Guanidinobutanamide C5H13N4O => Ammonium + 4 Guanidinobutanoate C5H11N3O2  (cytosol)
   Genes: SGL_RS15160

14. L erythro 4 Hydroxyglutamate2 oxoglutarate aminotransferase, EC 2.6.1.23
   2-Oxoglutarate + L erythro 4 Hydroxyglutamate C5H8NO5 => L-Glutamate + 4 Hydroxy 2 oxoglutarate C5H4O6  (cytosol)
   Genes: SGL_RS13785 or SGL_RS16530

15. L hydroxyproline reductase  NAD, EC 1.5.1.12, 1.5.1.2
   2 H+ + NADH + L 1 Pyrroline 3 hydroxy 5 carboxylate C5H6NO3 => NAD+ + Trans 4 Hydroxy L proline C5H9NO3  (cytosol)
   Genes: SGL_RS17305

16. L hydroxyproline reductase  NADP, EC 1.5.1.12, 1.5.1.2
   2 H+ + NADPH + L 1 Pyrroline 3 hydroxy 5 carboxylate C5H6NO3 => NADP+ + Trans 4 Hydroxy L proline C5H9NO3  (cytosol)
   Genes: SGL_RS17305

17. Ornithine transaminase, EC 2.6.1.13
   2-Oxoglutarate + Ornithine => L-Glutamate + L-Glutamate 5-semialdehyde  (cytosol)
   Genes: SGL_RS04875

18. N4 AcetylaminobutanalNAD oxidoreductase, EC 1.2.1.3
   H2O + NAD+ + N4 Acetylaminobutanal C6H11NO2 => 2 H+ + NADH + 4 Acetamidobutanoate C6H10NO3  (cytosol)
   Genes: SGL_RS15360

19. Ornithine carbamoyltransferase, EC 2.1.3.3
   Carbamoyl phosphate + Ornithine <=> H+ + Phosphate + L-Citrulline  (cytosol)
   Genes: SGL_RS16800

20. Argininosuccinate synthase, EC 6.3.4.5
   ATP C10H12N5O13P3 + L-Aspartate + L-Citrulline => H+ + Diphosphate + AMP C10H12N5O7P + N(omega)-(L-Arginino)succinate  (cytosol)
   Genes: SGL_RS18195

21. Argininosuccinate lyase, EC 4.3.2.1
   N(omega)-(L-Arginino)succinate <=> Fumarate + L-Arginine  (cytosol)
   Genes: SGL_RS05520

22. Arginine decarboxylase, EC 4.1.1.19
   H+ + L-Arginine => Agmatine + CO2  (cytosol)
   Genes: SGL_RS01915 and SGL_RS17330

23. Agmatinase, EC 3.5.3.11
   H2O + Agmatine => Putrescine + Urea CH4N2O  (cytosol)
   Genes: SGL_RS02550

24. Spermidine synthase, EC 2.5.1.16
   Putrescine + S-Adenosylmethioninamine => H+ + 5-Methylthioadenosine + Spermidine  (cytosol)

25. 5  methylthioadenosine phosphorylase, EC 2.4.2.28
   Phosphate + 5-Methylthioadenosine => Adenine + 5-Methylthio-5-deoxy-D-ribose 1-phosphate  (cytosol)
   Genes: SGL_RS12240

26. 5-methylthioribose-1-phosphate isomerase, EC 5.3.1.23
   5-Methylthio-5-deoxy-D-ribose 1-phosphate => 5-Methylthio-5-deoxy-D-ribulose 1-phosphate  (cytosol)
   Genes: SGL_RS12395

27. Adenosylmethionine decarboxylase, EC 4.1.1.50
   H+ + S-Adenosyl-L-methionine => CO2 + S-Adenosylmethioninamine  (cytosol)

Genes: SGL_RS15360, SGL_RS05520, SGL_RS01915, SGL_RS17330, SGL_RS18195, SGL_RS04875, SGL_RS05885, SGL_RS10330, SGL_RS02550, SGL_RS15325, SGL_RS15160, SGL_RS13785, SGL_RS16530, SGL_RS04550, SGL_RS14025, SGL_RS14505, SGL_RS17305, SGL_RS16800, SGL_RS12900, SGL_RS12240, SGL_RS12395